Reactions with no subsystem in an organism or community that the file does not name (part 2 of 2)
Subsystem of AAA044D11_SEED_model (celawson87/reverseEcology), a genome-scale metabolic model of an organism or community that the file does not name. It holds 167 reactions and 145 genes.

80. Glycerophosphodiester phosphodiesterase (Glycerophosphoglycerol), EC 3.1.4.46
   H2O + Glycerophosphoglycerol → Glycerol-3-phosphate + Glycerol  (cytosol_0)
   Genes: AAA044D11_CDS_120

81. isoheptadecanoyl-CDPdiacylglycerol:sn-glycerol-3-phosphate 3-phosphatidyltransferase, EC 2.7.8.5
   CDP-1,2-diisoheptadecanoylglycerol + Glycerol-3-phosphate ⇌ Diisoheptadecanoylphosphatidylglycerophosphate + CMP  (cytosol_0)
   Genes: AAA044D11_CDS_1157 or AAA044D11_CDS_103 or AAA044D11_CDS_476

82. Phosphatidylglycerol synthase (n-C16:0), EC 2.7.8.5
   Glycerol-3-phosphate + CDP-1,2-dihexadecanoylglycerol ⇌ Phosphatidylglycerophosphate dihexadecanoyl + CMP  (cytosol_0)
   Genes: AAA044D11_CDS_1157 or AAA044D11_CDS_103 or AAA044D11_CDS_476

83. anteisopentadecanoyl-CDPdiacylglycerol:sn-glycerol-3-phosphate 3-phosphatidyltransferase, EC 2.7.8.5
   Glycerol-3-phosphate + CDP-1,2-dianteisopentadecanoylglycerol ⇌ Dianteisopentadecanoylphosphatidylglycerophosphate + CMP  (cytosol_0)
   Genes: AAA044D11_CDS_1157 or AAA044D11_CDS_103 or AAA044D11_CDS_476

84. Phosphatidylglycerol synthase (n-C18:1), EC 2.7.8.5
   CDP-1,2-dioctadec-11-enoylglycerol + Glycerol-3-phosphate ⇌ Phosphatidylglycerophosphate dioctadec-11-enoyl + CMP  (cytosol_0)
   Genes: AAA044D11_CDS_1157 or AAA044D11_CDS_103 or AAA044D11_CDS_476

85. Phosphatidylglycerol synthase (n-C14:1), EC 2.7.8.5
   Glycerol-3-phosphate + CDP-1,2-ditetradec-7-enoylglycerol ⇌ Phosphatidylglycerophosphate ditetradec-7-enoyl + CMP  (cytosol_0)
   Genes: AAA044D11_CDS_1157 or AAA044D11_CDS_103 or AAA044D11_CDS_476

86. Phosphatidylglycerol synthase (n-C18:0), EC 2.7.8.5
   CDP-1,2-dioctadecanoylglycerol + Glycerol-3-phosphate ⇌ Phosphatidylglycerophosphate dioctadecanoyl + CMP  (cytosol_0)
   Genes: AAA044D11_CDS_1157 or AAA044D11_CDS_103 or AAA044D11_CDS_476

87. isohexadecanoyl-CDPdiacylglycerol:sn-glycerol-3-phosphate 3-phosphatidyltransferase, EC 2.7.8.5
   CDP-1,2-diisohexadecanoylglycerol + Glycerol-3-phosphate ⇌ Diisohexadecanoylphosphatidylglycerophosphate + CMP  (cytosol_0)
   Genes: AAA044D11_CDS_1157 or AAA044D11_CDS_103 or AAA044D11_CDS_476

88. Phosphatidylglycerol synthase (n-C12:0), EC 2.7.8.5
   Glycerol-3-phosphate + CDP-1,2-didodecanoylglycerol ⇌ Phosphatidylglycerophosphate didodecanoyl + CMP  (cytosol_0)
   Genes: AAA044D11_CDS_1157 or AAA044D11_CDS_103 or AAA044D11_CDS_476

89. isotetradecanoyl-CDPdiacylglycerol:sn-glycerol-3-phosphate 3-phosphatidyltransferase, EC 2.7.8.5
   Glycerol-3-phosphate + CDP-1,2-diisotetradecanoylglycerol ⇌ Diisotetradecanoylphosphatidylglycerophosphate + CMP  (cytosol_0)
   Genes: AAA044D11_CDS_1157 or AAA044D11_CDS_103 or AAA044D11_CDS_476

90. Phosphatidylglycerol synthase (n-C16:1), EC 2.7.8.5
   Glycerol-3-phosphate + CDP-1,2-dihexadec-9-enoylglycerol ⇌ Phosphatidylglycerophosphate dihexadec-9-enoyl + CMP  (cytosol_0)
   Genes: AAA044D11_CDS_1157 or AAA044D11_CDS_103 or AAA044D11_CDS_476

91. Phosphatidylglycerol synthase (n-C14:0), EC 2.7.8.5
   CDP-1,2-ditetradecanoylglycerol + Glycerol-3-phosphate ⇌ Phosphatidylglycerophosphate ditetradecanoyl + CMP  (cytosol_0)
   Genes: AAA044D11_CDS_1157 or AAA044D11_CDS_103 or AAA044D11_CDS_476

92. isopentadecanoyl-CDPdiacylglycerol:sn-glycerol-3-phosphate 3-phosphatidyltransferase, EC 2.7.8.5
   Glycerol-3-phosphate + CDP-1,2-diisopentadecanoylglycerol ⇌ Diisopentadecanoylphosphatidylglycerophosphate + CMP  (cytosol_0)
   Genes: AAA044D11_CDS_1157 or AAA044D11_CDS_103 or AAA044D11_CDS_476

93. anteisoheptadecanoyl-CDPdiacylglycerol:sn-glycerol-3-phosphate 3-phosphatidyltransferase, EC 2.7.8.5
   CDP-1,2-dianteisoheptadecanoylglycerol + Glycerol-3-phosphate ⇌ Dianteisoheptadecanoylphosphatidylglycerophosphate + CMP  (cytosol_0)
   Genes: AAA044D11_CDS_1157 or AAA044D11_CDS_103 or AAA044D11_CDS_476

94. 2-Acetolactate methylmutase, EC 5.4.99.3
   ALCTT ⇌ 2-Oxo-3-hydroxyisovalerate  (cytosol_0)
   Genes: AAA044D11_CDS_1059

95. palmitoyl-1-acylglycerol-3-phosphate O-acyltransferase, EC 2.3.1.51
   Palmitoyl-CoA + 1-hexadecanoyl-sn-glycerol 3-phosphate → 1,2-dihexadecanoyl-sn-glycerol 3-phosphate + CoA  (cytosol_0)
   Genes: AAA044D11_CDS_800 or AAA044D11_CDS_350 or AAA044D11_CDS_369

96. isohexadecanoyl-lipoteichoic acid synthesis (n=24), linked, N-acetylglucosamine substituted, EC 2.7.8.-
   Isohexadecanoyllipoteichoic acid (n=24), linked, unsubstituted + 24 UDP-N-acetylglucosamine ⇌ 24 UDP + Isohexadecanoyllipoteichoic acid (n=24), linked, N-acetyl-D-glucosamine  (cytosol_0)
   Genes: AAA044D11_CDS_489 or AAA044D11_CDS_757

97. stearoyl-lipoteichoic acid synthesis (n=24), linked, N-acetylglucosamine substituted, EC 2.7.8.-
   Stearoyllipoteichoic acid (n=24), linked, unsubstituted + 24 UDP-N-acetylglucosamine ⇌ 24 UDP + Stearoyllipoteichoic acid (n=24), linked, N-acetyl-D-glucosamine  (cytosol_0)
   Genes: AAA044D11_CDS_489 or AAA044D11_CDS_757

98. 7-methyl-trans-oct-2-enoyl-ACP:NAD+ oxidoreductase (A-specific), EC 1.3.1.0
   7-methyl-trans-oct-2-enoyl-ACP + H+ + NADH → NAD + 7-methyl-octanoyl-ACP  (cytosol_0)
   Genes: AAA044D11_CDS_786

99. 7-methyl-octanoyl-ACP:malonyl-[acyl-carrier-protein] C-acyltransferase (decarboxylating), EC 2.3.1.0
   H+ + Malonyl-acyl-carrierprotein- + 7-methyl-octanoyl-ACP → 9-methyl-3-oxo-decanoyl-ACP + ACP + CO2  (cytosol_0)
   Genes: unknown gene and AAA044D11_CDS_836

100. 9-methyl-3-oxo-decanoyl-ACP:NADP+ oxidoreductase, EC 1.1.1.0
   9-methyl-3-oxo-decanoyl-ACP + H+ + NADPH ⇌ NADP + 9-methyl-3-hydroxy-decanoyl-ACP  (cytosol_0)
   Genes: AAA044D11_CDS_415 or AAA044D11_CDS_995 or AAA044D11_CDS_419 or AAA044D11_CDS_785 or AAA044D11_CDS_215 or AAA044D11_CDS_992

101. 15-methyl-trans-hexa-dec-2-enoyl-ACP:NAD+ oxidoreductase (A-specific), EC 1.3.1.0
   H+ + NADH + 15-methyl-trans-hexa-dec-2-enoyl-ACP → NAD + 15-methyl-hexa-decanoyl-ACP  (cytosol_0)
   Genes: AAA044D11_CDS_786

102. Dihydrolipoamide:NAD+ oxidoreductase, EC 1.8.1.4
   Dihydrolipoamide + NAD ⇌ Lipoamide + H+ + NADH  (cytosol_0)
   Genes: AAA044D11_CDS_376

103. 4-methyl-trans-hex-2-enoyl-ACP:NAD+ oxidoreductase (A-specific), EC 1.3.1.0
   H+ + 4-methyl-trans-hex-2-enoyl-ACP + NADH → NAD + 4-methyl-hexanoyl-ACP  (cytosol_0)
   Genes: AAA044D11_CDS_786

104. 4-methyl-hexanoyl-ACP:malonyl-[acyl-carrier-protein] C-acyltransferase (decarboxylating), EC 2.3.1.0
   H+ + Malonyl-acyl-carrierprotein- + 4-methyl-hexanoyl-ACP → ACP + CO2 + 6-methyl-3-oxo-octanoyl-ACP  (cytosol_0)
   Genes: unknown gene and AAA044D11_CDS_836

105. 6-methyl-3-oxo-octanoyl-ACP:NADP+ oxidoreductase, EC 1.1.1.0
   H+ + 6-methyl-3-oxo-octanoyl-ACP + NADPH ⇌ 6-methyl-3-hydroxy-octanoyl-ACP + NADP  (cytosol_0)
   Genes: AAA044D11_CDS_415 or AAA044D11_CDS_995 or AAA044D11_CDS_419 or AAA044D11_CDS_785 or AAA044D11_CDS_215 or AAA044D11_CDS_992

106. RNA transcription
   → RNA transcription  (cytosol_0)
   Genes: unknown gene and AAA044D11_CDS_703 and AAA044D11_CDS_554 and unknown gene and AAA044D11_CDS_285 and unknown genes and AAA044D11_CDS_321 and AAA044D11_CDS_248 and unknown gene and AAA044D11_CDS_310 and AAA044D11_CDS_247 and unknown gene

107. 1-hexadecanoyl-sn-glycerol 3-phosphate O-acyltransferase (n-C16:0), EC 2.3.1.51
   1-hexadecanoyl-sn-glycerol 3-phosphate + Palmitoyl-ACP → ACP + 1,2-dihexadecanoyl-sn-glycerol 3-phosphate  (cytosol_0)
   Genes: AAA044D11_CDS_800 or AAA044D11_CDS_350 or AAA044D11_CDS_369

108. 12-methyl-trans-tridec-2-enoyl-ACP:NAD+ oxidoreductase (A-specific), EC 1.3.1.0
   H+ + NADH + 12-methyl-trans-tridec-2-enoyl-ACP → 12-methyl-tridecanoyl-ACP + NAD  (cytosol_0)
   Genes: AAA044D11_CDS_786

109. 12-methyl-tridecanoyl-ACP:malonyl-[acyl-carrier-protein] C-acyltransferase (decarboxylating), EC 2.3.1.0
   H+ + 12-methyl-tridecanoyl-ACP + Malonyl-acyl-carrierprotein- → ACP + CO2 + 14-methyl-3-oxo-pentadecanoyl-ACP  (cytosol_0)
   Genes: unknown gene and AAA044D11_CDS_836

110. 14-methyl-3-oxo-pentadecanoyl-ACP:NADP+ oxidoreductase, EC 1.1.1.0
   H+ + 14-methyl-3-oxo-pentadecanoyl-ACP + NADPH ⇌ NADP + 14-methyl-3-hydroxy-pentadecanoyl-ACP  (cytosol_0)
   Genes: AAA044D11_CDS_415 or AAA044D11_CDS_995 or AAA044D11_CDS_419 or AAA044D11_CDS_785 or AAA044D11_CDS_215 or AAA044D11_CDS_992

111. citrate hydro-lyase, EC 4.2.1.3
   Citrate ⇌ Isocitrate  (cytosol_0)
   Genes: unknown genes and AAA044D11_CDS_331

112. NADH dehydrogenase (demethylmenaquinone-8 & 0 protons), EC 1.6.5.3
   H+ + NADH + 2-Demethylmenaquinone 8 → NAD + 2-Demethylmenaquinol 8  (cytosol_0)
   Genes: AAA044D11_CDS_87

113. 9-methyl-trans-dec-2-enoyl-ACP:NAD+ oxidoreductase (A-specific), EC 1.3.1.0
   H+ + NADH + 9-methyl-trans-dec-2-enoyl-ACP → 9-methyl-decanoyl-ACP + NAD  (cytosol_0)
   Genes: AAA044D11_CDS_786

114. 9-methyl-decanoyl-ACP:malonyl-[acyl-carrier-protein] C-acyltransferase (decarboxylating), EC 2.3.1.0
   9-methyl-decanoyl-ACP + H+ + Malonyl-acyl-carrierprotein- → ACP + CO2 + 11-methyl-3-oxo-dodecanoyl-ACP  (cytosol_0)
   Genes: unknown gene and AAA044D11_CDS_836

115. 11-methyl-3-oxo-dodecanoyl-ACP:NADP+ oxidoreductase, EC 1.1.1.0
   H+ + 11-methyl-3-oxo-dodecanoyl-ACP + NADPH ⇌ 11-methyl-3-hydroxy-dodecanoyl-ACP + NADP  (cytosol_0)
   Genes: AAA044D11_CDS_415 or AAA044D11_CDS_995 or AAA044D11_CDS_419 or AAA044D11_CDS_785 or AAA044D11_CDS_215 or AAA044D11_CDS_992

116. L-Lactate dehydrogenase (ubiquinone), EC 1.1.2.3
   Ubiquinone-8 + L-Lactate → Ubiquinol-8 + Pyruvate  (cytosol_0)
   Genes: AAA044D11_CDS_201

117. 2-Acetolactate pyruvate-lyase (carboxylating), EC 2.2.1.6
   ALCTT + TPP ⇌ 2-Hydroxyethyl-ThPP + Pyruvate  (cytosol_0)
   Genes: AAA044D11_CDS_1061 and AAA044D11_CDS_1060

118. (S)-2-Aceto-2-hydroxybutanoate pyruvate-lyase (carboxylating), EC 2.2.1.6
   2-Hydroxyethyl-ThPP + 2-Oxobutyrate ⇌ 2-Aceto-2-hydroxybutanoate + TPP  (cytosol_0)
   Genes: AAA044D11_CDS_1061 and AAA044D11_CDS_1060

119. xylose isomerase, EC 5.3.1.5
   D-Glucose ⇌ D-Fructose  (cytosol_0)
   Genes: AAA044D11_CDS_1017

120. 4-methyl-trans-pent-2-enoyl-ACP:NAD+ oxidoreductase (A-specific), EC 1.3.1.0
   H+ + NADH + 4-methyl-trans-pent-2-enoyl-ACP → NAD + 4-methyl-pentanoyl-ACP  (cytosol_0)
   Genes: AAA044D11_CDS_786

121. 4-methyl-pentanoyl-ACP:malonyl-[acyl-carrier-protein] C-acyltransferase (decarboxylating), EC 2.3.1.0
   H+ + Malonyl-acyl-carrierprotein- + 4-methyl-pentanoyl-ACP → 6-methyl-3-oxo-heptanoyl-ACP + ACP + CO2  (cytosol_0)
   Genes: unknown gene and AAA044D11_CDS_836

122. 6-methyl-3-oxo-heptanoyl-ACP:NADP+ oxidoreductase, EC 1.1.1.0
   6-methyl-3-oxo-heptanoyl-ACP + H+ + NADPH ⇌ NADP + 6-methyl-3-hydroxy-heptanoyl-ACP  (cytosol_0)
   Genes: AAA044D11_CDS_415 or AAA044D11_CDS_995 or AAA044D11_CDS_419 or AAA044D11_CDS_785 or AAA044D11_CDS_215 or AAA044D11_CDS_992

123. 6-methyl-trans-hept-2-enoyl-ACP:NAD+ oxidoreductase (A-specific), EC 1.3.1.0
   H+ + 6-methyl-trans-hept-2-enoyl-ACP + NADH → NAD + 6-methyl-heptanoyl-ACP  (cytosol_0)
   Genes: AAA044D11_CDS_786

124. 6-methyl-heptanoyl-ACP:malonyl-[acyl-carrier-protein] C-acyltransferase (decarboxylating), EC 2.3.1.0
   H+ + Malonyl-acyl-carrierprotein- + 6-methyl-heptanoyl-ACP → 8-methyl-3-oxo-nonanoyl-ACP + ACP + CO2  (cytosol_0)
   Genes: unknown gene and AAA044D11_CDS_836

125. 8-methyl-3-oxo-nonanoyl-ACP:NADP+ oxidoreductase, EC 1.1.1.0
   8-methyl-3-oxo-nonanoyl-ACP + H+ + NADPH ⇌ 8-methyl-3-hydroxy-nonanoyl-ACP + NADP  (cytosol_0)
   Genes: AAA044D11_CDS_415 or AAA044D11_CDS_995 or AAA044D11_CDS_419 or AAA044D11_CDS_785 or AAA044D11_CDS_215 or AAA044D11_CDS_992

126. 8-methyl-trans-dec-2-enoyl-ACP:NAD+ oxidoreductase (A-specific), EC 1.3.1.0
   8-methyl-trans-dec-2-enoyl-ACP + H+ + NADH → 8-methyl-decanoyl-ACP + NAD  (cytosol_0)
   Genes: AAA044D11_CDS_786

127. 8-methyl-decanoyl-ACP:malonyl-[acyl-carrier-protein] C-acyltransferase (decarboxylating), EC 2.3.1.0
   8-methyl-decanoyl-ACP + H+ + Malonyl-acyl-carrierprotein- → ACP + CO2 + 10-methyl-3-oxo-dodecanoyl-ACP  (cytosol_0)
   Genes: unknown gene and AAA044D11_CDS_836

128. 10-methyl-3-oxo-dodecanoyl-ACP:NADP+ oxidoreductase, EC 1.1.1.0
   H+ + 10-methyl-3-oxo-dodecanoyl-ACP + NADPH ⇌ 10-methyl-3-hydroxy-dodecanoyl-ACP + NADP  (cytosol_0)
   Genes: AAA044D11_CDS_415 or AAA044D11_CDS_995 or AAA044D11_CDS_419 or AAA044D11_CDS_785 or AAA044D11_CDS_215 or AAA044D11_CDS_992

129. NADH dehydrogenase (menaquinone-8 & 0 protons), EC 1.6.5.3
   H+ + NADH + Menaquinone 8 → NAD + Menaquinol 8  (cytosol_0)
   Genes: AAA044D11_CDS_87

130. palmitoyl-lipoteichoic acid synthesis (n=24), linked, N-acetylglucosamine substituted, EC 2.7.8.-
   Palmitoyllipoteichoic acid (n=24), linked, unsubstituted + 24 UDP-N-acetylglucosamine ⇌ 24 UDP + Palmitoyllipoteichoic acid (n=24), linked, N-acetyl-D-glucosamine  (cytosol_0)
   Genes: AAA044D11_CDS_489 or AAA044D11_CDS_757

131. 1-hexadec-7-enoyl-sn-glycerol 3-phosphate O-acyltransferase (n-C16:1), EC 2.3.1.51
   Hexadecenoyl-ACP + 1-hexadec-9-enoyl-sn-glycerol 3-phosphate → ACP + 1,2-dihexadec-9-enoyl-sn-glycerol 3-phosphate  (cytosol_0)
   Genes: AAA044D11_CDS_800 or AAA044D11_CDS_350 or AAA044D11_CDS_369

132. adenylate kinase (Inorganic triphosphate), EC 2.7.4.3
   H+ + AMP + Triphosphate ⇌ PPi + ADP  (cytosol_0)
   Genes: AAA044D11_CDS_278

133. isotetradecanoyl-lipoteichoic acid synthesis (n=24), linked, N-acetylglucosamine substituted, EC 2.7.8.-
   Isotetradecanoyllipoteichoic acid (n=24), linked, unsubstituted + 24 UDP-N-acetylglucosamine ⇌ 24 UDP + Isotetradecanoyllipoteichoic acid (n=24), linked, N-acetyl-D-glucosamine  (cytosol_0)
   Genes: AAA044D11_CDS_489 or AAA044D11_CDS_757

134. 5-methyl-trans-hex-2-enoyl-ACP:NAD+ oxidoreductase (A-specific), EC 1.3.1.0
   H+ + NADH + 5-methyl-trans-hex-2-enoyl-ACP → 5-methyl-hexanoyl-ACP + NAD  (cytosol_0)
   Genes: AAA044D11_CDS_786

135. 5-methyl-hexanoyl-ACP:malonyl-[acyl-carrier-protein] C-acyltransferase (decarboxylating), EC 2.3.1.0
   H+ + 5-methyl-hexanoyl-ACP + Malonyl-acyl-carrierprotein- → ACP + CO2 + 7-methyl-3-oxo-octanoyl-ACP  (cytosol_0)
   Genes: unknown gene and AAA044D11_CDS_836

136. 7-methyl-3-oxo-octanoyl-ACP:NADP+ oxidoreductase, EC 1.1.1.0
   H+ + 7-methyl-3-oxo-octanoyl-ACP + NADPH ⇌ NADP + 7-methyl-3-hydroxy-octanoyl-ACP  (cytosol_0)
   Genes: AAA044D11_CDS_415 or AAA044D11_CDS_995 or AAA044D11_CDS_419 or AAA044D11_CDS_785 or AAA044D11_CDS_215 or AAA044D11_CDS_992

137. 1-octadecanoyl-sn-glycerol 3-phosphate O-acyltransferase (n-C18:0), EC 2.3.1.51
   Octadecanoyl-ACP + 1-octadecanoyl-sn-glycerol 3-phosphate → ACP + 1,2-dioctadecanoyl-sn-glycerol 3-phosphate  (cytosol_0)
   Genes: AAA044D11_CDS_800 or AAA044D11_CDS_350 or AAA044D11_CDS_369

138. L-Lactate dehydrogenase (menaquinone), EC 1.1.2.3
   L-Lactate + Menaquinone 8 → Pyruvate + Menaquinol 8  (cytosol_0)
   Genes: AAA044D11_CDS_201

139. isoheptadecanoyl-lipoteichoic acid synthesis (n=24), linked, N-acetylglucosamine substituted, EC 2.7.8.-
   Isoheptadecanoyllipoteichoic acid (n=24), linked, unsubstituted + 24 UDP-N-acetylglucosamine ⇌ Isoheptadecanoyllipoteichoic acid (n=24), linked, N-acetyl-D-glucosamine + 24 UDP  (cytosol_0)
   Genes: AAA044D11_CDS_489 or AAA044D11_CDS_757

140. 11-methyl-trans-dodec-2-enoyl-ACP:NAD+ oxidoreductase (A-specific), EC 1.3.1.0
   H+ + NADH + 11-methyl-trans-dodec-2-enoyl-ACP → NAD + 11-methyl-dodecanoyl-ACP  (cytosol_0)
   Genes: AAA044D11_CDS_786

141. 11-methyl-dodecanoyl-ACP:malonyl-[acyl-carrier-protein] C-acyltransferase (decarboxylating), EC 2.3.1.0
   H+ + Malonyl-acyl-carrierprotein- + 11-methyl-dodecanoyl-ACP → 13-methyl-3-oxo-tetra-decanoyl-ACP + ACP + CO2  (cytosol_0)
   Genes: unknown gene and AAA044D11_CDS_836

142. 13-methyl-3-oxo-tetra-decanoyl-ACP:NADP+ oxidoreductase, EC 1.1.1.0
   13-methyl-3-oxo-tetra-decanoyl-ACP + H+ + NADPH ⇌ NADP + 13-methyl-3-hydroxy-tetra-decanoyl-ACP  (cytosol_0)
   Genes: AAA044D11_CDS_415 or AAA044D11_CDS_995 or AAA044D11_CDS_419 or AAA044D11_CDS_785 or AAA044D11_CDS_215 or AAA044D11_CDS_992

143. Undecaprenyl-diphospho-N-acetylmuramoyl-(N-acetylglucosamine)-, EC 6.3.1.2
   ATP + NH3 + Undecaprenyl-diphospho-N-acetylmuramoyl-(N-acetylglucosamine)-L-alanyl-D-glutamyl-L-lysyl-D-alanyl-D-alanine → H+ + Phosphate + Undecaprenyl-diphospho-N-acetylmuramoyl-(N-acetylglucosamine)-L-alanyl-D-glutaminyl-L-lysyl-D-alanyl-D-alanine + ADP  (cytosol_0)
   Genes: AAA044D11_CDS_366 or AAA044D11_CDS_916

144. 3-Hydroxy-2-methylpropanoate:NAD+ oxidoreductase, EC 1.1.1.35
   3-Hydroxyisobutyrate + NAD ⇌ H+ + 3-Oxo-2-methylpropanoate + NADH  (cytosol_0)
   Genes: AAA044D11_CDS_853 or AAA044D11_CDS_333

145. 2-Methyl-3-oxopropanoate:NAD+ oxidoreductase (CoA-propanoylating), EC 1.2.1.27
   3-Oxo-2-methylpropanoate + NAD + CoA ⇌ Propionyl-CoA + CO2 + NADH  (cytosol_0)
   Genes: AAA044D11_CDS_1125

146. aldehyde dehydrogenase (aminoacetaldehyde, NAD)
   H2O + NAD + Aminoacetaldehyde → 2 H+ + NADH + Glycine  (cytosol_0)
   Genes: AAA044D11_CDS_725 or AAA044D11_CDS_25 or AAA044D11_CDS_507 or AAA044D11_CDS_26

147. aminopeptidase
   gly-pro-L + H2O → H+ + L-Proline + Glycine  (cytosol_0)
   Genes: AAA044D11_CDS_621 or AAA044D11_CDS_279 or AAA044D11_CDS_8

148. aminopeptidase, EC 3.4.13.18
   H2O + Ala-Leu → L-Leucine + L-Alanine  (cytosol_0)
   Genes: AAA044D11_CDS_621 or AAA044D11_CDS_279 or AAA044D11_CDS_8

149. 8-methyl-trans-non-2-enoyl-ACP:NAD+ oxidoreductase (A-specific), EC 1.3.1.0
   8-methyl-trans-non-2-enoyl-ACP + H+ + NADH → 8-methyl-nonanoyl-ACP + NAD  (cytosol_0)
   Genes: AAA044D11_CDS_786

150. 8-methyl-nonanoyl-ACP:malonyl-[acyl-carrier-protein] C-acyltransferase (decarboxylating), EC 2.3.1.0
   8-methyl-nonanoyl-ACP + H+ + Malonyl-acyl-carrierprotein- → ACP + 10-methyl-3-oxo-undecanoyl-ACP + CO2  (cytosol_0)
   Genes: unknown gene and AAA044D11_CDS_836

151. 10-methyl-3-oxo-undecanoyl-ACP:NADP+ oxidoreductase, EC 1.1.1.0
   H+ + 10-methyl-3-oxo-undecanoyl-ACP + NADPH ⇌ NADP + 10-methyl-3-hydroxy-undecanoyl-ACP  (cytosol_0)
   Genes: AAA044D11_CDS_415 or AAA044D11_CDS_995 or AAA044D11_CDS_419 or AAA044D11_CDS_785 or AAA044D11_CDS_215 or AAA044D11_CDS_992

152. 14-methyl-trans-hexa-dec-2-enoyl-ACP:NAD+ oxidoreductase (A-specific), EC 1.3.1.0
   14-methyl-trans-hexa-dec-2-enoyl-ACP + H+ + NADH → 14-methyl-hexa-decanoyl-ACP + NAD  (cytosol_0)
   Genes: AAA044D11_CDS_786

153. 1-tetradec-7-enoyl-sn-glycerol 3-phosphate O-acyltransferase (n-C14:1), EC 2.3.1.51
   Tetradecenoyl-ACP + 1-tetradec-7-enoyl-sn-glycerol 3-phosphate → ACP + 1,2-ditetradec-7-enoyl-sn-glycerol 3-phosphate  (cytosol_0)
   Genes: AAA044D11_CDS_800 or AAA044D11_CDS_350 or AAA044D11_CDS_369

154. anteisopentadecanoyl-lipoteichoic acid synthesis (n=24), linked, N-acetylglucosamine substituted, EC 2.7.8.-
   Anteisopentadecanoyllipoteichoic acid (n=24), linked, unsubstituted + 24 UDP-N-acetylglucosamine ⇌ 24 UDP + Anteisopentadecanoyllipoteichoic acid (n=24), linked, N-acetyl-D-glucosamine  (cytosol_0)
   Genes: AAA044D11_CDS_489 or AAA044D11_CDS_757

155. Glycolate oxidase
   Menaquinone 8 + Glycolate → Glyoxalate + Menaquinol 8  (cytosol_0)
   Genes: AAA044D11_CDS_900 and AAA044D11_CDS_899 and unknown gene

156. 14-methyl-trans-pentadec-2-enoyl-ACP:NAD+ oxidoreductase (A-specific), EC 1.3.1.0
   14-methyl-trans-pentadec-2-enoyl-ACP + H+ + NADH → 14-methyl-pentadecanoyl-ACP + NAD  (cytosol_0)
   Genes: AAA044D11_CDS_786

157. 1-tetradecanoyl-sn-glycerol 3-phosphate O-acyltransferase (n-C14:0), EC 2.3.1.51
   1-tetradecanoyl-sn-glycerol 3-phosphate + Myristoyl-ACP → 1,2-ditetradecanoyl-sn-glycerol 3-phosphate + ACP  (cytosol_0)
   Genes: AAA044D11_CDS_800 or AAA044D11_CDS_350 or AAA044D11_CDS_369

158. isopentadecanoyl-lipoteichoic acid synthesis (n=24), linked, N-acetylglucosamine substituted, EC 2.7.8.-
   Isopentadecanoyllipoteichoic acid (n=24), linked, unsubstituted + 24 UDP-N-acetylglucosamine ⇌ Isopentadecanoyllipoteichoic acid (n=24), linked, N-acetyl-D-glucosamine + 24 UDP  (cytosol_0)
   Genes: AAA044D11_CDS_489 or AAA044D11_CDS_757

159. Ferrocytochrome-c:oxygen oxidoreductase, EC 1.9.3.1
   4 H+ + 4 Cytochrome c2+ + O2 ⇌ 2 H2O + 4 Cytochrome c3+  (cytosol_0)
   Genes: AAA044D11_CDS_1104 or (AAA044D11_CDS_1105 or AAA044D11_CDS_126) or AAA044D11_CDS_1110

160. O-Succinylbenzoyl-CoA 1,4-dihydroxy-2-naphthoate-lyase, EC 4.1.3.36
   Succinylbenzoyl-CoA → 1-4-Dihydroxy-2-naphthoate + CoA  (cytosol_0)
   Genes: AAA044D11_CDS_417 or AAA044D11_CDS_178

161. rxn04132
   H2O + 5-Hydroxyisourate → CO2 + (R)-Allantoin  (cytosol_0)
   Genes: unknown gene

162. rxn04133
   H2O + 5-Hydroxyisourate → Allantoin + CO2  (cytosol_0)
   Genes: unknown gene

163. EX H
   H+ ⇌ H_b  (extracellular_0)

164. hydrogen peroxide reductase (thioredoxin), EC 1.11.1.-
   trdrd + H2O2 → trdox + 2 H2O  (cytosol_0)
   Genes: AAA044D11_CDS_698

165. peptide-methionine:thioredoxin-disulfide S-oxidoreductase, EC 1.8.4.12
   trdox + H2O + Peptide-L-methionine ⇌ Peptide-L-methionine (R)-S-oxide + trdrd  (cytosol_0)
   Genes: AAA044D11_CDS_233

166. Acetyl-CoA:carbon-dioxide ligase (ADP-forming), EC 6.4.1.2
   Carboxybiotin-carboxyl-carrier protein + Acetyl-CoA → Holo-[carboxylase] + Malonyl-CoA  (cytosol_0)
   Genes: AAA044D11_CDS_20 and AAA044D11_CDS_20

167. biotin-carboxyl-carrier-protein:carbon-dioxide ligase (ADP-forming), EC 6.3.4.14
   ATP + Holo-[carboxylase] + H2CO3 ⇌ H+ + Phosphate + Carboxybiotin-carboxyl-carrier protein + ADP  (cytosol_0)
   Genes: AAA044D11_CDS_23 and AAA044D11_CDS_23 and unknown genes